Selenocompound metabolism in Bartonella henselae
Subsystem of 38323.36 (emmamglass/Bacterial_Pathogens_GENRE_Database), a genome-scale metabolic model of Bartonella henselae. It holds 7 reactions and 15 genes.
The model file names no subsystems; reactions are grouped by the subsystem or pathway that their identifiers have in BiGG, VMH, KEGG or MetaCyc, so a group may be only a fragment of its pathway.
The model names genes by KEGG entries, such as bhe:BH11660. These are probably homologs, not this organism's own genes.

1. Hydrogen selenide:NADP+ oxidoreductase (rxn32752_c), EC 1.8.1.-, 1.8.1.9
   Selenite + 3 NADPH + 4 H+ <=> Selenide + 3 H2O + 3 NADP  (cytosol)
   Genes: bhe:BH11660 or mphl:MPHLCCUG_02876 or ipo:Ilyop_2474

2. CHLREDRAFT_179884 aminotransferase-like protein [SP:A8JGE3_CHLRE] (rxn34306_c), EC 4.4.1.16
   Selenocysteine + AH2 <=> L-Alanine + Selenide + A  (cytosol)
   Genes: bhe:BH08610 or rhj:HZY79_11435 or fmr:Fuma_06356 or rvi:RVIR1_05940

3. methaneselenol:NADP+ oxidoreductase (rxn16213_c), EC 1.8.1.9
   Methylselenic acid + 2 NADPH + 3 H+ <=> Methaneselenol + 2 H2O + 2 NADP  (cytosol)
   Genes: bhe:BH11660 or mphl:MPHLCCUG_02876 or ipo:Ilyop_2474

4. Selenomethionine methanethiol-lyase (deaminating) (rxn03263_c), EC 4.4.1.1, 4.4.1.11
   Selenomethionine + H2O <=> Methaneselenol + NH3 + 2-Oxobutyrate  (cytosol)
   Genes: cbi:CLJ_B0032

5. 5-methyltetrahydropteroyltri-L-glutamate:L-selenohomocysteine Se-methyltransferase (rxn16206_c), EC 2.1.1.13, 2.1.1.14
   5-Methyltetrahydropteroyltri-L-glutamate + Selenohomocysteine <=> Tetrahydropteroyltri-L-glutamate + Selenomethionine  (cytosol)
   Genes: daa:AKL17_2636

6. Selenomethionine:tRNAMet ligase (AMP-forming) (rxn06781_c), EC 6.1.1.10
   ATP + 2 H+ + Selenomethionine + tRNA(Met) <=> Selenomethionyl-tRNA(Met) + PPi + AMP  (cytosol)
   Genes: bhe:BH08480

7. ATP:selenate adenylyltransferase (rxn23129_c), EC 2.7.7.4
   Selenate + ATP <=> PPi + Adenylylselenate  (cytosol)
   Genes: brk:CWS35_01960 or aeh:Mlg_1260 or ead:OV14_b1343 or anc:GBB76_10480 or lug:FPZ22_04235

Genes: bhe:BH11660, mphl:MPHLCCUG_02876, ipo:Ilyop_2474, bhe:BH08610, rhj:HZY79_11435, fmr:Fuma_06356, rvi:RVIR1_05940, daa:AKL17_2636, brk:CWS35_01960, aeh:Mlg_1260, ead:OV14_b1343, anc:GBB76_10480, lug:FPZ22_04235, cbi:CLJ_B0032, bhe:BH08480